Oxidative Phosphorylation in Streptomyces paucisporeus CGMCC 4 2025
Subsystem of EMBL GEMs Streptomyces paucisporeus CGMCC 4 2025, a genome-scale metabolic model of Streptomyces paucisporeus CGMCC 4 2025. It holds 22 reactions and 31 genes.
The model file names no subsystems; reactions are grouped by the subsystem or pathway that their identifiers have in BiGG, VMH, KEGG or MetaCyc, so a group may be only a fragment of its pathway.

reaction | equation | compartment | EC | gene rule | PMID
GLCDpp: Glucose dehydrogenase (ubiquinone-8 as acceptor) (periplasm) | Ubiquinone-8 [cytosol] + D-Glucose [periplasm] + H2O [periplasm] -> Ubiquinol-8 [cytosol] + D-Gluconate [periplasm] + H+ [periplasm] | several | - | WP_079189915.1 or WP_079190272.1 | -
HYD1pp: Hydrogenase (ubiquinone-8: 2 protons) (periplasm) | 2 H+ [cytosol] + H2 [cytosol] + Ubiquinone-8 [cytosol] -> Ubiquinol-8 [cytosol] + 2 H+ [periplasm] | several | - | WP_073501775.1 and WP_073501776.1 | -
HYD2pp: Hydrogenase (menaquinone8: 2 protons) (periplasm) | 2 H+ [cytosol] + H2 [cytosol] + Menaquinone 8 [cytosol] -> Menaquinol 8 [cytosol] + 2 H+ [periplasm] | several | - | WP_073501775.1 and WP_073501776.1 | -
HYD3pp: Hydrogenase (Demethylmenaquinone-8: 2 protons) (periplasm) | 2-Demethylmenaquinone 8 [cytosol] + 2 H+ [cytosol] + H2 [cytosol] -> 2-Demethylmenaquinol 8 [cytosol] + 2 H+ [periplasm] | several | 1.18.99.1 | WP_073501775.1 and WP_073501776.1 | -
L_LACD2: L-Lactate dehydrogenase (ubiquinone) | L-Lactate + Ubiquinone-8 -> Pyruvate + Ubiquinol-8 | cytosol | 1.1.2.3 | WP_073495932.1 and WP_073495934.1 and WP_073495936.1 | -
POX: Pyruvate oxidase | H2O + Pyruvate + Ubiquinone-8 -> Acetate + CO2 + Ubiquinol-8 | cytosol | - | WP_073500280.1 | -
L_LACD3: L-Lactate dehydrogenase (menaquinone) | L-Lactate + Menaquinone 8 -> Menaquinol 8 + Pyruvate | cytosol | 1.1.2.3 | WP_073495932.1 and WP_073495934.1 and WP_073495936.1 | -
NADH10: NADH dehydrogenase (menaquinone-8 & 0 protons) | H+ + Menaquinone 8 + NADH -> Menaquinol 8 + NAD+ | cytosol | - | WP_073497914.1 | -
NADH5: NADH dehydrogenase (ubiquinone-8 ) | H+ + NADH + Ubiquinone-8 -> NAD+ + Ubiquinol-8 | cytosol | - | WP_073497914.1 | -
NADH9: NADH dehydrogenase (demethylmenaquinone-8 & 0 protons) | 2-Demethylmenaquinone 8 + H+ + NADH -> 2-Demethylmenaquinol 8 + NAD+ | cytosol | - | WP_073497914.1 | -
NADPHQR2: NADPH Quinone Reductase (Ubiquinone-8) | H+ + NADPH + Ubiquinone-8 -> NADP+ + Ubiquinol-8 | cytosol | - | WP_073492195.1 or WP_073499382.1 or WP_073503006.1 | -
NADPHQR3: NADPH Quinone Reductase (Menaquinone-8) | H+ + Menaquinone 8 + NADPH -> Menaquinol 8 + NADP+ | cytosol | - | WP_073503006.1 | -
NADPHQR4: NADPH Quinone Reductase (2-Demethylmenaquinone-8) | 2-Demethylmenaquinone 8 + H+ + NADPH -> 2-Demethylmenaquinol 8 + NADP+ | cytosol | - | WP_073503006.1 | -
NADTRHD: NAD transhydrogenase | NAD+ + NADPH -> NADH + NADP+ | cytosol | 1.6.1.3 | WP_073501096.1 or (WP_073501170.1 and WP_073501171.1) | -
NO3R1: Nitrate reductase (Ubiquinol-8) | 2 H+ [cytosol] + Nitrate [cytosol] + Ubiquinol-8 [cytosol] -> H2O [cytosol] + Nitrite [cytosol] + Ubiquinone-8 [cytosol] + 2 H+ [extracellular space] | several | - | - | -
NTRIR2x: Nitrite Reductase (NADH) | 5 H+ + 3 NADH + Nitrite -> 2 H2O + 3 NAD+ + Ammonium | cytosol | 1.7.1.4 | WP_073494138.1 and WP_073494140.1 and WP_073500504.1 | -
QRr | H+ + NADPH + Ubiquinone -> NADP+ + Ubiquinol | cytosol | - | WP_073496403.1 | -
THD2: NAD(P) transhydrogenase | NADH [cytosol] + NADP+ [cytosol] + 2 H+ [extracellular space] -> 2 H+ [cytosol] + NAD+ [cytosol] + NADPH [cytosol] | several | 1.6.1.1 | WP_073501170.1 and WP_073501171.1 | -
THD2pp: NAD(P) transhydrogenase (periplasm) | NADH [cytosol] + NADP+ [cytosol] + 2 H+ [periplasm] -> 2 H+ [cytosol] + NAD+ [cytosol] + NADPH [cytosol] | several | 1.6.1.1 | WP_073501170.1 and WP_073501171.1 | -
TRDR: Thioredoxin reductase (NADPH) | H+ + NADPH + Oxidized thioredoxin -> NADP+ + Reduced thioredoxin | cytosol | 1.8.1.9 | WP_073494900.1 or WP_073496208.1 or WP_073496566.1 or WP_073498936.1 or WP_079190238.1 | -
CYO1a | 2 H+ [cytosol] + 2 Ferricytochrome c [cytosol] + Ubiquinol [cytosol] -> 2 H+ [extracellular space] + 2 Ferrocytochrome c C42H53FeN8O6S2 [cytosol] + Ubiquinone [cytosol] | several | - | WP_073497396.1 and WP_073497399.1 and WP_073497402.1 | -
CYO1b | 0.5 O2 + 2 Ferrocytochrome c C42H53FeN8O6S2 -> H2O + 2 Ferricytochrome c | cytosol | - | WP_073497404.1 and WP_073497411.1 and WP_073497413.1 and WP_073497527.1 | -

Genes: WP_073497396.1, WP_073497399.1, WP_073497402.1, WP_073497404.1, WP_073497411.1, WP_073497413.1, WP_073497527.1, WP_079189915.1, WP_079190272.1, WP_073501775.1, WP_073501776.1, WP_073495932.1, WP_073495934.1, WP_073495936.1, WP_073497914.1, WP_073492195.1, WP_073499382.1, WP_073503006.1, WP_073501096.1, WP_073501170.1, WP_073501171.1, WP_073494138.1, WP_073494140.1, WP_073500504.1, WP_073500280.1, WP_073496403.1, WP_073494900.1, WP_073496208.1, WP_073496566.1, WP_073498936.1, WP_079190238.1